One subsystem of target_model_Cluster23_nrps (kaist-sbml/gem), a genome-scale metabolic model of an organism or community that the file does not name: 194 reactions and 17 genes (part 1 of 2).

reaction | equation | compartment | EC | gene rule | PMID
acyl-(acyl carrier protein):phosphate acyltransferase (C14:0) | Phosphate + H+ + Myristoyl-ACP (n-C14:0ACP) => Tetradecanoyl-phosphate (n-C14:0) + acyl carrier protein | cytoplasm | - | - | -
acyl-phosphate:glycerol-3-phosphate acyltransferase (C14:0) | Glycerol 3-phosphate + Tetradecanoyl-phosphate (n-C14:0) => Phosphate + 1-tetradecanoyl-sn-glycerol 3-phosphate + H+ | cytoplasm | - | - | -
1-tetradecanoyl-sn-glycerol 3-phosphate O-acyltransferase (n-C14:0) | Myristoyl-ACP (n-C14:0ACP) + 1-tetradecanoyl-sn-glycerol 3-phosphate => 1,2-ditetradecanoyl-sn-glycerol 3-phosphate + acyl carrier protein | cytoplasm | 2.3.1.51 | SAP1_RS37645 or SAP1_RS36620 or SAP1_RS34925 or SAP1_RS31390 or SAP1_RS33630 | -
CDP-diacylglycerol synthetase (n-C14:0) | CTP + H+ + 1,2-ditetradecanoyl-sn-glycerol 3-phosphate => CDP-1,2-ditetradecanoylglycerol + Diphosphate | cytoplasm | 2.7.7.41 | SAP1_RS13700 | -
cardiolipin synthase II (n-C14:0) | CDP-1,2-ditetradecanoylglycerol + Phosphatidylglycerol (ditetradecanoyl, n-C14:0) => cardiolipin (tetratetradecanoyl, n-C14:0) + CMP + H+ | cytoplasm | - | SAP1_RS35940 | -
cardiolipin synthase (n-C14:0) | 2 Phosphatidylglycerol (ditetradecanoyl, n-C14:0) <=> cardiolipin (tetratetradecanoyl, n-C14:0) + Glycerol | cytoplasm | - | SAP1_RS05845 | -
cardiolipin synthase (n-C12:0) | 2 Phosphatidylglycerol (didodecanoyl, n-C12:0) <=> Glycerol + cardiolipin (tetradodecanoyl, n-C12:0) | cytoplasm | - | SAP1_RS05845 | -
cardiolipin synthase (n-C14:1) | 2 Phosphatidylglycerol (ditetradec-7-enoyl, n-C14:1) <=> Glycerol + cardiolipin (tetratetradec-7-enoyl, n-C14:1) | cytoplasm | - | SAP1_RS05845 | -
cardiolipin synthase (n-C15:0) | 2 Phosphatidylglycerol (dipentadecanoyl, n-C15:0) <=> Glycerol + cardiolipin (tetrapentadecanoyl, n-C15:0) | cytoplasm | - | SAP1_RS05845 | -
cardiolipin synthase (n-C16:0) | 2 Phosphatidylglycerol (dihexadecanoyl, n-C16:0) <=> Glycerol + cardiolipin (tetrahexadecanoyl, n-C16:0) | cytoplasm | - | SAP1_RS05845 | -
cardiolipin synthase (n-C16:1) | 2 Phosphatidylglycerol (dihexadec-9-enoyl, n-C16:1) <=> cardiolipin (tetrahexadec-9-enoyl, n-C16:1) + Glycerol | cytoplasm | - | SAP1_RS05845 | -
cardiolipin synthase (n-C17:0) | 2 Phosphatidylglycerol (diheptadecanoyl, n-C17:0) <=> Glycerol + cardiolipin (tetraheptadecanoyl, n-C17:0) | cytoplasm | - | SAP1_RS05845 | -
cardiolipin synthase (n-C18:0) | 2 Phosphatidylglycerol (dioctadecanoyl, n-C18:0) <=> cardiolipin (tetraoctadecanoyl, n-C18:0) + Glycerol | cytoplasm | - | SAP1_RS05845 | -
cardiolipin synthase (n-C18:1) | 2 Phosphatidylglycerol (dioctadec-11-enoyl, n-C18:1) <=> cardiolipin (tetraoctadec-11-enoyl, n-C18:1) + Glycerol | cytoplasm | - | SAP1_RS05845 | -
cardiolipin synthase (ante-iso-C15:0) | 2 Phosphatidylglycerol (diante-isopentadecanoyl, ante-iso-C15:0) <=> Glycerol + cardiolipin (ante-isotetrapentadecanoyl, ante-iso-C15:0) | cytoplasm | - | SAP1_RS05845 | -
cardiolipin synthase (ante-iso-C17:0) | 2 Phosphatidylglycerol (diante-isoheptadecanoyl, ante-iso-C17:0) <=> Glycerol + cardiolipin (ante-isotetraheptadecanoyl, ante-iso-C17:0) | cytoplasm | - | SAP1_RS05845 | -
cardiolipin synthase (iso-C14:0) | 2 Phosphatidylglycerol (diisotetradecanoyl, iso-C14:0) <=> Glycerol + cardiolipin (isotetratetradecanoyl, iso-C14:0) | cytoplasm | - | SAP1_RS05845 | -
cardiolipin synthase (iso-C15:0) | 2 Phosphatidylglycerol (diisopentadecanoyl, iso-C15:0) <=> cardiolipin (isotetrapentadecanoyl, iso-C15:0) + Glycerol | cytoplasm | - | SAP1_RS05845 | -
cardiolipin synthase (iso-C16:0) | 2 Phosphatidylglycerol (diisohexadecanoyl, iso-C16:0) <=> cardiolipin (isotetrahexadecanoyl, iso-C16:0) + Glycerol | cytoplasm | - | SAP1_RS05845 | -
cardiolipin synthase (iso-C17:0) | 2 Phosphatidylglycerol (diisoheptadecanoyl, iso-C17:0) <=> cardiolipin (isotetraheptadecanoyl, iso-C17:0) + Glycerol | cytoplasm | - | SAP1_RS05845 | -
cardiolipin synthase (iso-C18:0) | 2 Phosphatidylglycerol (diisooctadecanoyl, iso-C18:0) <=> Glycerol + cardiolipin (isotetraoctadecanoyl, iso-C18:0) | cytoplasm | - | SAP1_RS05845 | -
Phosphatidylglycerol synthase (n-C14:0) | CDP-1,2-ditetradecanoylglycerol + Glycerol 3-phosphate => Phosphatidylglycerophosphate (ditetradecanoyl, n-C14:0) + H+ + CMP | cytoplasm | - | SAP1_RS13105 | -
Phosphatidylinositol synthase (n-C14:0) | CDP-1,2-ditetradecanoylglycerol + myo-Inositol => CMP + phosphatidylinositol (ditetradecanoyl, n-C14:0) + H+ | cytoplasm | - | SAP1_RS35175 | -
Phosphatidylserine syntase (n-C14:0) | CDP-1,2-ditetradecanoylglycerol + L-Serine => phosphatidylserine (ditetradecanoyl, n-C14:0) + H+ + CMP | cytoplasm | - | SAP1_RS10135 | -
Phosphatidylserine decarboxylase (n-C14:0) | phosphatidylserine (ditetradecanoyl, n-C14:0) + H+ => phosphatidylethanolamine (ditetradecanoyl, n-C14:0) + CO2 | cytoplasm | - | SAP1_RS10130 | -
Phosphatidate phosphatase (n-C14:0) | 1,2-ditetradecanoyl-sn-glycerol 3-phosphate + H2O => Phosphate + 1,2-Diacyl-sn-glycerol (ditetradecanoyl, n-C14:0) | cytoplasm | - | - | -
Triacylglycerol synthase (n-C14:0) | Myristoyl-ACP (n-C14:0ACP) + 1,2-Diacyl-sn-glycerol (ditetradecanoyl, n-C14:0) => acyl carrier protein + Triacylglycerol (tritetradecanoyl, n-C14:0) | cytoplasm | - | - | -
acylphosphatase (C14:0) | H2O + Tetradecanoyl-phosphate (n-C14:0) => Phosphate + tetradecanoate (n-C14:0) + 2 H+ | cytoplasm | - | SAP1_RS13885 | -
acyl-(acyl carrier protein):phosphate acyltransferase (C15:0) | Phosphate + H+ + Pentadecanoyl-ACP (n-C15:0ACP) => Pentadecanoyl-phosphate (n-C15:0) + acyl carrier protein | cytoplasm | - | - | -
acyl-phosphate:glycerol-3-phosphate acyltransferase (C15:0) | Glycerol 3-phosphate + Pentadecanoyl-phosphate (n-C15:0) => Phosphate + 1-pentadecanoyl-sn-glycerol 3-phosphate + H+ | cytoplasm | - | - | -
1-pentadecanoyl-sn-glycerol 3-phosphate O-acyltransferase (n-C15:0) | Pentadecanoyl-ACP (n-C15:0ACP) + 1-pentadecanoyl-sn-glycerol 3-phosphate => acyl carrier protein + 1,2-dipentadecanoyl-sn-glycerol 3-phosphate | cytoplasm | - | SAP1_RS37645 or SAP1_RS36620 or SAP1_RS34925 or SAP1_RS31390 or SAP1_RS33630 | -
CDP-diacylglycerol synthetase (n-C15:0) | CTP + 1,2-dipentadecanoyl-sn-glycerol 3-phosphate + H+ => Diphosphate + CDP-1,2-dipentadecanoylglycerol | cytoplasm | - | SAP1_RS13700 | -
cardiolipin synthase II (n-C15:0) | Phosphatidylglycerol (dipentadecanoyl, n-C15:0) + CDP-1,2-dipentadecanoylglycerol => cardiolipin (tetrapentadecanoyl, n-C15:0) + CMP + H+ | cytoplasm | - | SAP1_RS35940 | -
Phosphatidylglycerol synthase (n-C15:0) | CDP-1,2-dipentadecanoylglycerol + Glycerol 3-phosphate => H+ + CMP + Phosphatidylglycerophosphate (dipentadecanoyl, n-C15:0) | cytoplasm | - | SAP1_RS13105 | -
Phosphatidylinositol synthase (n-C15:0) | CDP-1,2-dipentadecanoylglycerol + myo-Inositol => phosphatidylinositol (dipentadecanoyl, n-C15:0) + H+ + CMP | cytoplasm | - | SAP1_RS35175 | -
Phosphatidylserine syntase (n-C15:0) | L-Serine + CDP-1,2-dipentadecanoylglycerol => CMP + phosphatidylserine (dipentadecanoyl, n-C15:0) + H+ | cytoplasm | - | SAP1_RS10135 | -
Phosphatidylserine decarboxylase (n-C15:0) | phosphatidylserine (dipentadecanoyl, n-C15:0) + H+ => phosphatidylethanolamine (dipentadecanoyl, n-C15:0) + CO2 | cytoplasm | - | SAP1_RS10130 | -
Phosphatidate phosphatase (n-C15:0) | H2O + 1,2-dipentadecanoyl-sn-glycerol 3-phosphate => 1,2-Diacyl-sn-glycerol (dipentadecanoyl, n-C15:0) + Phosphate | cytoplasm | - | - | -
Triacylglycerol synthase (n-C15:0) | 1,2-Diacyl-sn-glycerol (dipentadecanoyl, n-C15:0) + Pentadecanoyl-ACP (n-C15:0ACP) => acyl carrier protein + Triacylglycerol (tripentadecanoyl, n-C15:0) | cytoplasm | - | - | -
acylphosphatase (C15:0) | Pentadecanoyl-phosphate (n-C15:0) + H2O => Phosphate + Pentadecanoate (n-C15:0) + 2 H+ | cytoplasm | - | SAP1_RS13885 | -
acyl-(acyl carrier protein):phosphate acyltransferase (C16:0) | Phosphate + Palmitoyl-ACP (n-C16:0ACP) + H+ => Hexadecanoyl-phosphate (n-C16:0) + acyl carrier protein | cytoplasm | - | - | -
acyl-phosphate:glycerol-3-phosphate acyltransferase (C16:0) | Glycerol 3-phosphate + Hexadecanoyl-phosphate (n-C16:0) => Phosphate + H+ + 1-hexadecanoyl-sn-glycerol 3-phosphate | cytoplasm | - | - | -
1-hexadecanoyl-sn-glycerol 3-phosphate O-acyltransferase (n-C16:0) | Palmitoyl-ACP (n-C16:0ACP) + 1-hexadecanoyl-sn-glycerol 3-phosphate => 1,2-dihexadecanoyl-sn-glycerol 3-phosphate + acyl carrier protein | cytoplasm | 2.3.1.51 | SAP1_RS37645 or SAP1_RS36620 or SAP1_RS34925 or SAP1_RS31390 or SAP1_RS33630 | -
CDP-diacylglycerol synthetase (n-C16:0) | CTP + H+ + 1,2-dihexadecanoyl-sn-glycerol 3-phosphate => CDP-1,2-dihexadecanoylglycerol + Diphosphate | cytoplasm | 2.7.7.41 | SAP1_RS13700 | -
cardiolipin synthase II (n-C16:0) | CDP-1,2-dihexadecanoylglycerol + Phosphatidylglycerol (dihexadecanoyl, n-C16:0) => cardiolipin (tetrahexadecanoyl, n-C16:0) + CMP + H+ | cytoplasm | - | SAP1_RS35940 | -
Phosphatidylglycerol synthase (n-C16:0) | CDP-1,2-dihexadecanoylglycerol + Glycerol 3-phosphate => CMP + H+ + Phosphatidylglycerophosphate (dihexadecanoyl, n-C16:0) | cytoplasm | 2.7.8.5 | SAP1_RS13105 | -
Phosphatidylinositol synthase (n-C16:0) | CDP-1,2-dihexadecanoylglycerol + myo-Inositol => phosphatidylinositol (dihexadecanoyl, n-C16:0) + CMP + H+ | cytoplasm | - | SAP1_RS35175 | -
Phosphatidylserine syntase (n-C16:0) | CDP-1,2-dihexadecanoylglycerol + L-Serine => phosphatidylserine (dihexadecanoyl, n-C16:0) + CMP + H+ | cytoplasm | 2.7.8.8 | SAP1_RS10135 | -
Phosphatidylserine decarboxylase (n-C16:0) | phosphatidylserine (dihexadecanoyl, n-C16:0) + H+ => CO2 + phosphatidylethanolamine (dihexadecanoyl, n-C16:0) | cytoplasm | 4.1.1.65 | SAP1_RS10130 | -
Phosphatidate phosphatase (n-C16:0) | 1,2-dihexadecanoyl-sn-glycerol 3-phosphate + H2O => 1,2-Diacyl-sn-glycerol (dihexadecanoyl, n-C16:0) + Phosphate | cytoplasm | 3.1.3.4 | - | -
Triacylglycerol synthase (n-C16:0) | 1,2-Diacyl-sn-glycerol (dihexadecanoyl, n-C16:0) + Palmitoyl-ACP (n-C16:0ACP) => acyl carrier protein + Triacylglycerol (trihexadecanoyl, n-C16:0) | cytoplasm | - | - | -
acylphosphatase (C16:0) | Hexadecanoyl-phosphate (n-C16:0) + H2O => Phosphate + Hexadecanoate (n-C16:0) + 2 H+ | cytoplasm | - | SAP1_RS13885 | -
acyl-(acyl carrier protein):phosphate acyltransferase (C16:1) | Phosphate + cis-hexadec-9-enoyl-[acyl-carrier protein] (n-C16:1) + H+ => Hexadecanoyl-phosphate (n-C16:1) + acyl carrier protein | cytoplasm | - | - | -
acyl-phosphate:glycerol-3-phosphate acyltransferase (C16:1) | Hexadecanoyl-phosphate (n-C16:1) + Glycerol 3-phosphate => Phosphate + H+ + 1-hexadec-9-enoyl-sn-glycerol 3-phosphate | cytoplasm | - | - | -
1-hexadec-7-enoyl-sn-glycerol 3-phosphate O-acyltransferase (n-C16:1) | 1-hexadec-9-enoyl-sn-glycerol 3-phosphate + cis-hexadec-9-enoyl-[acyl-carrier protein] (n-C16:1) => acyl carrier protein + 1,2-dihexadec-9-enoyl-sn-glycerol 3-phosphate | cytoplasm | 2.3.1.51 | SAP1_RS37645 or SAP1_RS36620 or SAP1_RS34925 or SAP1_RS31390 or SAP1_RS33630 | -
CDP-diacylglycerol synthetase (n-C16:1) | CTP + 1,2-dihexadec-9-enoyl-sn-glycerol 3-phosphate + H+ => Diphosphate + CDP-1,2-dihexadec-9-enoylglycerol | cytoplasm | 2.7.7.41 | SAP1_RS13700 | -
cardiolipin synthase II (n-C16:1) | CDP-1,2-dihexadec-9-enoylglycerol + Phosphatidylglycerol (dihexadec-9-enoyl, n-C16:1) => cardiolipin (tetrahexadec-9-enoyl, n-C16:1) + CMP + H+ | cytoplasm | - | SAP1_RS35940 | -
Phosphatidylglycerol synthase (n-C16:1) | Glycerol 3-phosphate + CDP-1,2-dihexadec-9-enoylglycerol => Phosphatidylglycerophosphate (dihexadec-9-enoyl, n-C16:1) + CMP + H+ | cytoplasm | 2.7.8.5 | SAP1_RS13105 | -
Phosphatidylinositol synthase (n-C16:1) | CDP-1,2-dihexadec-9-enoylglycerol + myo-Inositol => phosphatidylinositol (dihexadec-9enoyl, n-C16:1) + CMP + H+ | cytoplasm | - | SAP1_RS35175 | -
Phosphatidylserine syntase (n-C16:1) | CDP-1,2-dihexadec-9-enoylglycerol + L-Serine => phosphatidylserine (dihexadec-9-enoyl, n-C16:1) + CMP + H+ | cytoplasm | 2.7.8.8 | SAP1_RS10135 | -
Phosphatidylserine decarboxylase (n-C16:1) | phosphatidylserine (dihexadec-9-enoyl, n-C16:1) + H+ => CO2 + phosphatidylethanolamine (dihexadec-9enoyl, n-C16:1) | cytoplasm | 4.1.1.65 | SAP1_RS10130 | -
Phosphatidate phosphatase (n-C16:1) | 1,2-dihexadec-9-enoyl-sn-glycerol 3-phosphate + H2O => 1,2-Diacyl-sn-glycerol (dihexadec-9-enoyl, n-C16:1) + Phosphate | cytoplasm | - | - | -
Triacylglycerol synthase (n-C16:1) | 1,2-Diacyl-sn-glycerol (dihexadec-9-enoyl, n-C16:1) + cis-hexadec-9-enoyl-[acyl-carrier protein] (n-C16:1) => acyl carrier protein + Triacylglycerol (trihexadec-9-enoyl, n-C16:1) | cytoplasm | - | - | -
acylphosphatase (C16:1) | Hexadecanoyl-phosphate (n-C16:1) + H2O => Hexadecenoate (n-C16:1) + 2 H+ + Phosphate | cytoplasm | - | SAP1_RS13885 | -
acyl-(acyl carrier protein):phosphate acyltransferase (ante-iso-C15:0) | Ante-isopentadecanoyl-ACP (ante-iso-C15:0ACP) + H+ + Phosphate => Ante-isopentadecanoyl-phosphate (ante-iso-C15:0) + acyl carrier protein | cytoplasm | - | - | -
acyl-phosphate:glycerol-3-phosphate acyltransferase (ante-iso-C15:0) | Glycerol 3-phosphate + Ante-isopentadecanoyl-phosphate (ante-iso-C15:0) => Phosphate + H+ + 1-ante-isopentadecanoyl-sn-glycerol 3-phosphate | cytoplasm | - | - | -
1-pentadecanoyl-sn-glycerol 3-phosphate O-acyltransferase (ante-iso-C15:0) | 1-ante-isopentadecanoyl-sn-glycerol 3-phosphate + Ante-isopentadecanoyl-ACP (ante-iso-C15:0ACP) => 1,2-diante-isopentadecanoyl-sn-glycerol 3-phosphate + acyl carrier protein | cytoplasm | - | SAP1_RS37645 or SAP1_RS36620 or SAP1_RS34925 or SAP1_RS31390 or SAP1_RS33630 | -
CDP-diacylglycerol synthetase (ante-iso-C15:0) | CTP + 1,2-diante-isopentadecanoyl-sn-glycerol 3-phosphate + H+ => CDP-1,2-diante-isopentadecanoylglycerol + Diphosphate | cytoplasm | - | SAP1_RS13700 | -
cardiolipin synthase II (ante-iso-C15:0) | Phosphatidylglycerol (diante-isopentadecanoyl, ante-iso-C15:0) + CDP-1,2-diante-isopentadecanoylglycerol => cardiolipin (ante-isotetrapentadecanoyl, ante-iso-C15:0) + H+ + CMP | cytoplasm | - | SAP1_RS35940 | -
Phosphatidylglycerol synthase (ante-iso-C15:0) | CDP-1,2-diante-isopentadecanoylglycerol + Glycerol 3-phosphate => Phosphatidylglycerophosphate (diante-isopentadecanoyl, ante-iso-C15:0) + CMP + H+ | cytoplasm | - | SAP1_RS13105 | -
Phosphatidylinositol synthase (ante-iso-C15:0) | CDP-1,2-diante-isopentadecanoylglycerol + myo-Inositol => CMP + phosphatidylinositol (diante-isopentadecanoyl, ante-iso-C15:0) + H+ | cytoplasm | - | SAP1_RS35175 | -
Phosphatidylserine syntase (ante-iso-C15:0) | CDP-1,2-diante-isopentadecanoylglycerol + L-Serine => phosphatidylserine (diante-isopentadecanoyl, ante-iso-C15:0) + CMP + H+ | cytoplasm | - | SAP1_RS10135 | -
Phosphatidylserine decarboxylase (ante-iso-C15:0) | phosphatidylserine (diante-isopentadecanoyl, ante-iso-C15:0) + H+ => CO2 + phosphatidylethanolamine (diante-isopentadecanoyl, ante-iso-C15:0) | cytoplasm | - | SAP1_RS10130 | -
Phosphatidate phosphatase (ante-iso-C15:0) | 1,2-diante-isopentadecanoyl-sn-glycerol 3-phosphate + H2O => 1,2-Diacyl-sn-glycerol (diante-isopentadecanoyl, ante-iso-C15:0) + Phosphate | cytoplasm | - | - | -
Triacylglycerol synthase (ante-iso-C15:0) | 1,2-Diacyl-sn-glycerol (diante-isopentadecanoyl, ante-iso-C15:0) + Ante-isopentadecanoyl-ACP (ante-iso-C15:0ACP) => acyl carrier protein + Triacylglycerol (triante-isopentadecanoyl, ante-iso-C15:0) | cytoplasm | - | - | -
acylphosphatase (ante-iso-C15:0) | Ante-isopentadecanoyl-phosphate (ante-iso-C15:0) + H2O => Phosphate + 2 H+ + Ante-isopentadecanoate (ante-iso-C15:0) | cytoplasm | - | SAP1_RS13885 | -
acyl-(acyl carrier protein):phosphate acyltransferase (ante-iso-C17:0) | Ante-isoheptadecanoyl-ACP (ante-iso-C17:0ACP) + H+ + Phosphate => Ante-isoheptadecanoyl-phosphate (ante-iso-C17:0) + acyl carrier protein | cytoplasm | - | - | -
acyl-phosphate:glycerol-3-phosphate acyltransferase (ante-iso-C17:0) | Ante-isoheptadecanoyl-phosphate (ante-iso-C17:0) + Glycerol 3-phosphate => Phosphate + 1-ante-isoheptadecanoyl-sn-glycerol 3-phosphate + H+ | cytoplasm | - | - | -
1-heptadecanoyl-sn-glycerol 3-phosphate O-acyltransferase (ante-iso-C17:0) | Ante-isoheptadecanoyl-ACP (ante-iso-C17:0ACP) + 1-ante-isoheptadecanoyl-sn-glycerol 3-phosphate => 1,2-diante-isoheptadecanoyl-sn-glycerol 3-phosphate + acyl carrier protein | cytoplasm | - | SAP1_RS37645 or SAP1_RS36620 or SAP1_RS34925 or SAP1_RS31390 or SAP1_RS33630 | -
CDP-diacylglycerol synthetase (ante-iso-C17:0) | 1,2-diante-isoheptadecanoyl-sn-glycerol 3-phosphate + CTP + H+ => Diphosphate + CDP-1,2-diante-isoheptadecanoylglycerol | cytoplasm | - | SAP1_RS13700 | -
cardiolipin synthase II (ante-iso-C17:0) | CDP-1,2-diante-isoheptadecanoylglycerol + Phosphatidylglycerol (diante-isoheptadecanoyl, ante-iso-C17:0) => cardiolipin (ante-isotetraheptadecanoyl, ante-iso-C17:0) + H+ + CMP | cytoplasm | - | SAP1_RS35940 | -
Phosphatidylglycerol synthase (ante-iso-C17:0) | Glycerol 3-phosphate + CDP-1,2-diante-isoheptadecanoylglycerol => H+ + CMP + Phosphatidylglycerophosphate (diante-isoheptadecanoyl, ante-iso-C17:0) | cytoplasm | - | SAP1_RS13105 | -
Phosphatidylinositol synthase (ante-iso-C17:0) | myo-Inositol + CDP-1,2-diante-isoheptadecanoylglycerol => phosphatidylinositol (diante-isoheptadecanoyl, ante-iso-C17:0) + CMP + H+ | cytoplasm | - | SAP1_RS35175 | -
Phosphatidylserine syntase (ante-iso-C17:0) | L-Serine + CDP-1,2-diante-isoheptadecanoylglycerol => phosphatidylserine (diante-isoheptadecanoyl, ante-iso-C17:0) + CMP + H+ | cytoplasm | - | SAP1_RS10135 | -
Phosphatidylserine decarboxylase (ante-iso-C17:0) | phosphatidylserine (diante-isoheptadecanoyl, ante-iso-C17:0) + H+ => phosphatidylethanolamine (diante-isoheptadecanoyl, ante-iso-C17:0) + CO2 | cytoplasm | - | SAP1_RS10130 | -
Phosphatidate phosphatase (ante-iso-C17:0) | 1,2-diante-isoheptadecanoyl-sn-glycerol 3-phosphate + H2O => 1,2-Diacyl-sn-glycerol (diante-isoheptadecanoyl, ante-iso-C17:0) + Phosphate | cytoplasm | - | - | -
Triacylglycerol synthase (ante-iso-C17:0) | Ante-isoheptadecanoyl-ACP (ante-iso-C17:0ACP) + 1,2-Diacyl-sn-glycerol (diante-isoheptadecanoyl, ante-iso-C17:0) => Triacylglycerol (triante-isoheptadecanoyl, ante-iso-C17:0) + acyl carrier protein | cytoplasm | - | - | -
acylphosphatase (ante-iso-C17:0) | Ante-isoheptadecanoyl-phosphate (ante-iso-C17:0) + H2O => Phosphate + 2 H+ + Ante-isoheptadecanoate (ante-iso-C17:0) | cytoplasm | - | SAP1_RS13885 | -
acyl-(acyl carrier protein):phosphate acyltransferase (iso-C14:0) | Phosphate + Isomyristoyl-ACP (iso-C14:0ACP) + H+ => Isotetradecanoyl-phosphate (iso-C14:0) + acyl carrier protein | cytoplasm | - | - | -
acyl-phosphate:glycerol-3-phosphate acyltransferase (iso-C14:0) | Isotetradecanoyl-phosphate (iso-C14:0) + Glycerol 3-phosphate => Phosphate + 1-isotetradecanoyl-sn-glycerol 3-phosphate + H+ | cytoplasm | - | - | -
1-tetradecanoyl-sn-glycerol 3-phosphate O-acyltransferase (iso-C14:0) | Isomyristoyl-ACP (iso-C14:0ACP) + 1-isotetradecanoyl-sn-glycerol 3-phosphate => 1,2-diisotetradecanoyl-sn-glycerol 3-phosphate + acyl carrier protein | cytoplasm | - | SAP1_RS37645 or SAP1_RS36620 or SAP1_RS34925 or SAP1_RS31390 or SAP1_RS33630 | -
CDP-diacylglycerol synthetase (iso-C14:0) | CTP + 1,2-diisotetradecanoyl-sn-glycerol 3-phosphate + H+ => CDP-1,2-diisotetradecanoylglycerol + Diphosphate | cytoplasm | - | SAP1_RS13700 | -
cardiolipin synthase II (iso-C14:0) | Phosphatidylglycerol (diisotetradecanoyl, iso-C14:0) + CDP-1,2-diisotetradecanoylglycerol => CMP + cardiolipin (isotetratetradecanoyl, iso-C14:0) + H+ | cytoplasm | - | SAP1_RS35940 | -
Phosphatidylglycerol synthase (iso-C14:0) | Glycerol 3-phosphate + CDP-1,2-diisotetradecanoylglycerol => Phosphatidylglycerophosphate (diisotetradecanoyl, iso-C14:0) + CMP + H+ | cytoplasm | - | SAP1_RS13105 | -
Phosphatidylinositol synthase (iso-C14:0) | myo-Inositol + CDP-1,2-diisotetradecanoylglycerol => phosphatidylinositol (diisotetradecanoyl, iso-C14:0) + H+ + CMP | cytoplasm | - | SAP1_RS35175 | -
Phosphatidylserine syntase (iso-C14:0) | CDP-1,2-diisotetradecanoylglycerol + L-Serine => CMP + phosphatidylserine (diisotetradecanoyl, iso-C14:0) + H+ | cytoplasm | - | SAP1_RS10135 | -
Phosphatidylserine decarboxylase (iso-C14:0) | phosphatidylserine (diisotetradecanoyl, iso-C14:0) + H+ => CO2 + phosphatidylethanolamine (diisotetradecanoyl, iso-C14:0) | cytoplasm | - | SAP1_RS10130 | -

Subsystem: Glycerophospholipid Metabolism